Arginine and proline metabolism in an organism or community that the file does not name
Subsystem of bin39.mdl (vicru93/Community-scale-metabolic-modelling-in-AD), a genome-scale metabolic model of an organism or community that the file does not name. It holds 17 reactions and 25 genes.
The model file names no subsystems; reactions are grouped by the subsystem or pathway that their identifiers have in BiGG, VMH, KEGG or MetaCyc, so a group may be only a fragment of its pathway.

- ATP + L-Glutamate => ADP + L-Glutamyl 5-phosphate in the cytosol. ATP:L-glutamate 5-phosphotransferase (EC 2.7.2.11), encoded by bin39.fa_assembly.RAST.CDS.706.
- NADPH + H+ + L-Glutamyl 5-phosphate => NADP + Phosphate + L-Glutamate5-semialdehyde in the cytosol. L-glutamate-5-semialdehyde:NADP+ 5-oxidoreductase (phosphorylating) (EC 1.2.1.41), encoded by bin39.fa_assembly.RAST.CDS.1445 and bin39.fa_assembly.RAST.CDS.1445_mRNA.
- L-Glutamate5-semialdehyde => H2O + H+ + 1-Pyrroline-5-carboxylate in the cytosol. L-glutamate 5-semialdehyde dehydratase (spontaneous), no gene assigned.
- NADP + L-Proline <=> NADPH + 2 H+ + 1-Pyrroline-5-carboxylate in the cytosol. L-Proline:NADP+ 5-oxidoreductase (EC 1.5.1.2), encoded by bin39.fa_assembly.RAST.CDS.1618 and bin39.fa_assembly.RAST.CDS.2022 and bin39.fa_assembly.RAST.CDS.1618_mRNA and bin39.fa_assembly.RAST.CDS.2022_mRNA.
- NAD + L-Proline <=> NADH + 2 H+ + 1-Pyrroline-5-carboxylate in the cytosol. L-Proline:NAD+ 5-oxidoreductase (EC 1.5.1.2), encoded by bin39.fa_assembly.RAST.CDS.1618 and bin39.fa_assembly.RAST.CDS.2022 and bin39.fa_assembly.RAST.CDS.1618_mRNA and bin39.fa_assembly.RAST.CDS.2022_mRNA.
- Acetate + L-Glutamate5-semialdehyde => 2-Acetamido-5-oxopentanoate + H2O in the cytosol. N-acetylornithine deacetylase, no gene assigned.
- L-Glutamate + 2-Acetamido-5-oxopentanoate => 2-Oxoglutarate + N-Acetylornithine in the cytosol. N2-Acetyl-L-ornithine:2-oxoglutarate aminotransferase (EC 2.6.1.11), no gene assigned.
- L-Glutamate + N-Acetylornithine <=> Ornithine + N-Acetyl-L-glutamate in the cytosol. N2-Acetyl-L-ornithine:L-glutamate N-acetyltransferase (EC 2.3.1.35), encoded by bin39.fa_assembly.RAST.CDS.330.
- Ornithine => NH3 + L-Proline in the cytosol. L-ornithine ammonia-lyase (cyclizing; L-proline-forming) (EC 4.3.1.12), encoded by bin39.fa_assembly.RAST.CDS.1949 and bin39.fa_assembly.RAST.CDS.1949_mRNA.
- L-Proline <=> D-Proline in the cytosol. proline racemase (EC 5.1.1.4), encoded by bin39.fa_assembly.RAST.CDS.2267 and bin39.fa_assembly.RAST.CDS.2267_mRNA.
- 5-Aminopentanoate + Lipoate <=> D-Proline + Dihydrolipoate in the cytosol. 5-Aminopentanoate:lipoate oxidoreductase (cyclizing) (EC 1.21.4.1, 1.4.1.12), encoded by bin39.fa_assembly.RAST.CDS.2269 and bin39.fa_assembly.RAST.CDS.2268 and bin39.fa_assembly.RAST.CDS.2271.
- Ornithine + H+ => CO2 + Putrescine in the cytosol. L-ornithine carboxy-lyase (putrescine-forming) (EC 4.1.1.17), no gene assigned.
- H2O + N-Acetylornithine => Acetate + Ornithine in the cytosol. N2-Acetyl-L-ornithine amidohydrolase (EC 3.5.1.14, 3.5.1.16), no gene assigned.
- Acetyl-CoA + L-Glutamate => CoA + H+ + N-Acetyl-L-glutamate in the cytosol. Acetyl-CoA:L-glutamate N-acetyltransferase (EC 2.3.1.1), encoded by bin39.fa_assembly.RAST.CDS.330 or (bin39.fa_assembly.RAST.CDS.2178_mRNA and bin39.fa_assembly.RAST.CDS.2178).
- H2O + NADP + 4-Aminobutanal => NADPH + 2 H+ + GABA in the cytosol. 4-Aminobutyraldehyde:NAD+ oxidoreductase (EC 1.2.1.3), encoded by bin39.fa_assembly.RAST.CDS.623 and bin39.fa_assembly.RAST.CDS.623_mRNA and bin39.fa_assembly.RAST.CDS.624 and bin39.fa_assembly.RAST.CDS.2450 and bin39.fa_assembly.RAST.CDS.1839_mRNA and bin39.fa_assembly.RAST.CDS.624_mRNA and bin39.fa_assembly.RAST.CDS.2450_mRNA and bin39.fa_assembly.RAST.CDS.1839.
- H2O + NAD + 4-Aminobutanal => NADH + 2 H+ + GABA in the cytosol. 4-aminobutanal:NAD+ 1-oxidoreductase (EC 1.2.1.3, 1.2.1.-, 1.2.1.19), encoded by bin39.fa_assembly.RAST.CDS.623 and bin39.fa_assembly.RAST.CDS.623_mRNA and bin39.fa_assembly.RAST.CDS.624 and bin39.fa_assembly.RAST.CDS.2450 and bin39.fa_assembly.RAST.CDS.1839_mRNA and bin39.fa_assembly.RAST.CDS.624_mRNA and bin39.fa_assembly.RAST.CDS.2450_mRNA and bin39.fa_assembly.RAST.CDS.1839.
- Phosphocreatine => Phosphate + Creatinine in the cytosol. rxn05129, no gene assigned.